One subsystem of MAGs_co_5657 (ParkinsonLab/ChickenGIT_modeling), a genome-scale metabolic model of an organism or community that the file does not name: 6 reactions and 5 genes.

- UDP-N-acetylglucosamine + HMA -> UDP-3-O-(beta-hydroxymyristoyl)-N-acetylglucosamine + ACP in the cytosol. (R)-3-Hydroxytetradecanoly-[acyl-carrier-protein]:UDP-N-acetyl-glucosamine 3-O-(3-hydroxytetradecanoyl)transferase (EC 2.3.1.129), encoded by MAGs_co_5657_fna3_213618_214394.
- H2O + UDP-3-O-(beta-hydroxymyristoyl)-N-acetylglucosamine <-> Acetate + UDP-3-O-(beta-hydroxymyristoyl)-D-glucosamine in the cytosol. UDP-3-O-[(3R)-3-hydroxymyristoyl]-N-acetylglucosamine amidohydrolase (EC 3.5.1.108), encoded by MAGs_co_5657_fna1_70207_69356.
- UDP-3-O-(beta-hydroxymyristoyl)-D-glucosamine + HMA -> H+ + UDP-2,3-bis(3-hydroxytetradecanoyl)glucosamine + ACP in the cytosol. (3R)-3-hydroxymyristoyl-[acyl-carrier protein]:UDP-3-O-[(3R)-3-hydroxymyristoyl]-alpha-D-glucosamine N-acetyltransferase (EC 2.3.1.191), encoded by MAGs_co_5657_fna1_32351_33337.
- H2O + UDP-2,3-bis(3-hydroxytetradecanoyl)glucosamine -> 2 H+ + UMP + Lipid X in the cytosol. UDP-2,3-bis[(3R)-3-hydroxymyristoyl]-alpha-D-glucosamine 2,3-bis[(3R)-3-hydroxymyristoyl]-beta-D-glucosaminyl 1-phosphate phosphohydrolase (EC 3.6.1.54), no gene assigned.
- UDP-2,3-bis(3-hydroxytetradecanoyl)glucosamine + Lipid X <-> UDP + Lipid A disaccharide in the cytosol. UDP-2,3-bis(3-hydroxytetradecanoyl)glucosamine:2,3-bis-(3-hydroxytetradecanoyl)-alpha-D-glucosaminyl-1-phosphate 2,3-bis(3-hydroxytetradecanoyl)-glucosaminyltransferase (EC 2.4.1.182), encoded by MAGs_co_5657_fna11_8326_9393.
- ATP + Lipid A disaccharide -> ADP + H+ + Lipid IV(A) in the cytosol. ATP:2,3,2',3'-tetrakis(3-hydroxytetradecanoyl)-D-glucosaminyl-beta-D-1,6-glucosaminyl-alpha-phosphate 4-O'-phosphotransferase (EC 2.7.1.130), encoded by MAGs_co_5657_fna9_42494_43387.

Genes: MAGs_co_5657_fna1_70207_69356, MAGs_co_5657_fna11_8326_9393, MAGs_co_5657_fna9_42494_43387, MAGs_co_5657_fna1_32351_33337, MAGs_co_5657_fna3_213618_214394

Subsystem: lipid IVA biosynthesis